One subsystem of blankName (saracardoso/Metabolic_Models), a genome-scale metabolic model of Homo sapiens: 572 reactions and 55 genes (part 4 of 4).

reaction | equation | compartment | EC | gene rule | PMID
CRVSM24itr | cerivastatin-M24 [endoplasmic reticulum] → cerivastatin-M24 [cytosol] | several | - | - | - Closed in the default model.
efflux of cerivastatin-M24 into bile | ATP [cytosol] + H2O [cytosol] + cerivastatin-M24 [cytosol] → ADP [cytosol] + H+ [cytosol] + Pi [cytosol] + cerivastatin-M24 [extracellular] | several | - | ABCG2 | - Closed in the default model.
exit of cerivastatin-M24 into hepatic vein | cerivastatin-M24 [cytosol] → cerivastatin-M24 [extracellular] | several | - | - | 10976657 Closed in the default model.
exit of cerivastatin-M1 into hepatic vein | cerivastatin-M1 [cytosol] → cerivastatin-M1 [extracellular] | several | - | - | 10976657 Closed in the default model.
demethylation of cerivastatin-M23 to M24 in hepatocytes | 2 H+ + NADPH + O2 + SAH + cerivastatin-M23 → H2O2 + NADP+ + SAM + cerivastatin-M24 | endoplasmic reticulum | 1.14.14.1, 1.14.13.- | CYP2C8 or CYP3A4 | 10976657, 12433802, 9172950, 10976657, 20739906, 9804052, 11129127 Closed in the default model.
cerivastatin uptake by hepatocytes by active transport | ATP [cytosol] + H2O [cytosol] + cerivastatin [extracellular] → ADP [cytosol] + H+ [cytosol] + Pi [cytosol] + cerivastatin [cytosol] | several | - | - | 10976657 Closed in the default model.
efflux of cerivastatin by P-gp or BCRP from the enterocytes into lumen | ATP [cytosol] + H2O [cytosol] + cerivastatin [cytosol] → ADP [cytosol] + H+ [cytosol] + Pi [cytosol] + cerivastatin [extracellular] | several | 3.6.3.44 | ABCB1 or ABCG2 | 20103563 Closed in the default model.
cerivastatin uptake by enterocytes | cerivastatin [extracellular] → cerivastatin [cytosol] | several | - | - | 10976657 Closed in the default model.
CRVSitr | cerivastatin [cytosol] → cerivastatin [endoplasmic reticulum] | several | - | - | - Closed in the default model.
demethylation of cerivastatin to M1 in hepatocytes | 2 H+ + NADPH + O2 + SAH + cerivastatin → H2O2 + NADP+ + SAM + cerivastatin-M1 | endoplasmic reticulum | 1.14.14.1, 1.14.13.- | CYP2C8 or CYP3A4 | 12433802, 9172950, 10976657, 20739906, 9804052, 11129127 Closed in the default model.
glucuronidation of cerivastatin-M1 | UDP-glucuronate + cerivastatin-M1 → H+ + UDP + cerivastatin-M1-glucuronide | endoplasmic reticulum | 2.4.1.17 | UGT1A1 or UGT1A3 | 9172950, 11950779, 15801541
beta-glucuronidase of cerivastatin-M1-glucuronide to M1 form | H2O + cerivastatin-M1-glucuronide → glucuronate + cerivastatin-M1 | endoplasmic reticulum | 3.2.1.31 | GUSB | 9172950, 11950779, 15801541
spontaneous conversion of glucuronide to cerivastatin-M22 in hepatocytes | SAM + cerivastatin-M1-glucuronide → glucuronate + H+ + SAH + cerivastatin-M22 | endoplasmic reticulum | - | - | 9172950, 11950779, 15801541 Closed in the default model.
CRVSM22itr | cerivastatin-M22 [endoplasmic reticulum] → cerivastatin-M22 [cytosol] | several | - | - | - Closed in the default model.
de-lactonization of cerivastatin-M22 to cerivastatin-M1 in hepatocytes | H+ + H2O + SAH + cerivastatin-M22 → SAM + cerivastatin-M1 | cytosol | - | - | 9172950, 11950779, 15801541 Closed in the default model.
efflux of cerivastatin-M1 into bile | ATP [cytosol] + H2O [cytosol] + cerivastatin-M1 [cytosol] → ADP [cytosol] + H+ [cytosol] + Pi [cytosol] + cerivastatin-M1 [extracellular] | several | - | ABCG2 | - Closed in the default model.
hydroxylation of cerivastatin to M23 in hepatocytes | H+ + NADPH + O2 + cerivastatin → H2O + NADP+ + cerivastatin-M23 | endoplasmic reticulum | 1.14.14.1 | CYP2C8 | 12433802, 9172950, 10976657, 20739906, 9804052, 11129127 Closed in the default model.
glucuronidation of cerivastatin-M23 | UDP-glucuronate + cerivastatin-M23 → H+ + UDP + cerivastatin-M23-glucuronide | endoplasmic reticulum | 2.4.1.17 | UGT1A1 or UGT1A3 | 9172950, 11950779, 15801541
beta-glucuronidase of cerivastatin-M23-glucuronide to M23 form | H2O + cerivastatin-M23-glucuronide → glucuronate + cerivastatin-M23 | endoplasmic reticulum | 3.2.1.31 | GUSB | 9172950, 11950779, 15801541
spontaneous conversion of glucuronide to cerivastatin-M31 in hepatocytes | SAM + cerivastatin-M23-glucuronide → glucuronate + H+ + SAH + cerivastatin-M31 | endoplasmic reticulum | - | - | 9172950, 11950779, 15801541 Closed in the default model.
cerivastatin uptake by hepatocytes | HCO3- [cytosol] + cerivastatin [extracellular] → HCO3- [extracellular] + cerivastatin [cytosol] | several | - | SLCO1B1 | - Closed in the default model.
uptake of cyclosporine by the enterocytes | cyclosporine [extracellular] → cyclosporine [cytosol] | several | - | - | 1540489 Closed in the default model.
efflux of cyclosporine by P-gp from the enterocytes into lumen | ATP [cytosol] + H2O [cytosol] + cyclosporine [cytosol] → ADP [cytosol] + H+ [cytosol] + Pi [cytosol] + cyclosporine [extracellular] | several | 3.6.3.44 | ABCB1 | 20103563 Closed in the default model.
CSAitr | cyclosporine [cytosol] → cyclosporine [endoplasmic reticulum] | several | - | - | - Closed in the default model.
formation of deoxy-fluvastatin-dinor | CoA + H2O + NAD+ + fluvastatin → acetyl-CoA + H+ + H2O2 + NADH + deoxy-fluvastatin-dinor | peroxisome | 1.3.3.6, 4.2.1.17, 1.1.1.35, 2.3.1.16 | ACAA1 or EHHADH or HSD17B4 or ACOX1 | 9804052, 8104114 Closed in the default model.
oxidation of fluvastatin to N-desisopropyl-fluvastatin in hepatocytes | 4 H+ + NADPH + O2 + 3 SAH + fluvastatin → H2O2 + NADP+ + 3 SAM + N-desisopropyl-fluvastatin | endoplasmic reticulum | 1.14.13.- | CYP2C9 | 10064574, 11368292, 8104114, 9804052 Closed in the default model.
excretion of dehydro-gliclazide into bile | ATP [cytosol] + H2O [cytosol] + dehydro-gliclazide [cytosol] → ADP [cytosol] + H+ [cytosol] + Pi [cytosol] + dehydro-gliclazide [extracellular] | several | - | - | 1794262 Closed in the default model.
dehydrogenation of gliclazide to dehydro-gliclazide in hepatocytes | NADP+ + Gliclazide → H+ + NADPH + dehydro-gliclazide | cytosol | - | - | 8825191 Closed in the default model.
excretion of dehydro-gliclazide into hepatic vein | dehydro-gliclazide [cytosol] → dehydro-gliclazide [extracellular] | several | - | - | 8825191 Closed in the default model.
oxidation of pravastatin to desacyl pravastatin in hepatocytes | 6 H+ + NADPH + 5 SAH + pravastatin → 2 H2O + NADP+ + 5 SAM + desacyl dehydro-pravastatin | endoplasmic reticulum | 1.14.13.- | CYP3A4 | 9929499, 1680649, 9804052, 11192474 Closed in the default model.
DSPVSitr | desacyl dehydro-pravastatin [endoplasmic reticulum] → desacyl dehydro-pravastatin [cytosol] | several | - | - | - Closed in the default model.
efflux of desacyl dehydro-pravastatin into bile | ATP [cytosol] + H2O [cytosol] + desacyl dehydro-pravastatin [cytosol] → ADP [cytosol] + H+ [cytosol] + Pi [cytosol] + desacyl dehydro-pravastatin [extracellular] | several | - | ABCC2 or ABCB11 or ABCG2 | 16714062, 17177112 Closed in the default model.
exit of desacyl dehydro-pravastatin into hepatic vein | desacyl dehydro-pravastatin [cytosol] → desacyl dehydro-pravastatin [extracellular] | several | - | - | 1680649, 11192473, 9804052, 16714062, 18563955 Closed in the default model.
formation of epoxy derivative of tacrolimus in hepatocytes | 3 H+ + O2 + 3 SAH + Tacrolimus → 3 SAM + 31-O-Desmethyl,19-Hydroxy,37, 39-Epoxy-tacrolimus | endoplasmic reticulum | - | - | 12190331, 7536652, 17965516, 16501005 Closed in the default model.
glucuronidation of fluvastatin | UDP-glucuronate + fluvastatin → H+ + UDP + fluvstatin-glucuronide | endoplasmic reticulum | - | - | 15801541, 11950779, 8104114 Closed in the default model.
spontaneous conversion of glucuronide to trans-lactone-fluvastatin in hepatocytes | fluvstatin-glucuronide → glucuronate + trans-lactone-fluvastatin | endoplasmic reticulum | - | - | 15801541, 11950779, 8104114 Closed in the default model.
hydrolysis of lactone to fluvastatin in hepatocytes | H2O + trans-lactone-fluvastatin → fluvastatin | endoplasmic reticulum | - | - | 15801541, 11950779, 8104114 Closed in the default model.
TLACFVSitr | trans-lactone-fluvastatin [endoplasmic reticulum] → trans-lactone-fluvastatin [cytosol] | several | - | - | - Closed in the default model.
exit of trans-lactone-fluvastatin into hepatic vein for excretion in urine | trans-lactone-fluvastatin [cytosol] → trans-lactone-fluvastatin [extracellular] | several | - | - | 8104114, 11368292 Closed in the default model.
efflux of fluvastatin into bile for excretion into faeces | ATP [cytosol] + H2O [cytosol] + fluvastatin [cytosol] → ADP [cytosol] + H+ [cytosol] + Pi [cytosol] + fluvastatin [extracellular] | several | - | - | - Closed in the default model.
uptake of fluvastatin by enterocytes | HCO3- [cytosol] + fluvastatin [extracellular] → HCO3- [extracellular] + fluvastatin [cytosol] | several | - | SLCO2B1 | - Closed in the default model.
efflux of fluvastatin from enterocytes into portal blood | fluvastatin [cytosol] → fluvastatin [extracellular] | several | - | - | 11368292 Closed in the default model.
threo isomer formation of fluvastatin | fluvastatin → threo-isomer of fluvastain | cytosol | - | - | 8104114 Closed in the default model.
exit of threo-isomer of fluvastain into hepatic vein for excretion in urine | threo-isomer of fluvastain [cytosol] → threo-isomer of fluvastain [extracellular] | several | - | - | 8104114, 11368292 Closed in the default model.
FVSitx | fluvastatin [cytosol] → fluvastatin [peroxisome] | several | - | - | - Closed in the default model.
FVSCOAhc | ATP + CoA + fluvastatin → AMP + PPi + fluvastatin-CoA form | cytosol | - | - | - Closed in the default model.
FVSCOAitx | fluvastatin-CoA form [cytosol] → fluvastatin-CoA form [peroxisome] | several | - | - | - Closed in the default model.
beta oxidation (4 cycles) & CYP oxidation of fluvastatin-CoA to des-isoproylpropionic-acid-fluvastatin-CoA in hepatocytes | 4 CoA + 2 H2O + 4 NAD+ + NADPH + 2 O2 + fluvastatin-CoA form → 4 acetyl-CoA + 3 H+ + 2 H2O2 + 4 NADH + NADP+ + des-isoproylpropionic-acid-fluvastatin-CoA | peroxisome | 1.3.3.6, 4.2.1.17, 1.1.1.35, 2.3.1.16, 1.14.13.- | ACAA1 or EHHADH or HSD17B4 or CYP2C9 or ACOX1 | 9804052, 8104114 Closed in the default model.
PROFVSCOAitx | des-isoproylpropionic-acid-fluvastatin-CoA [peroxisome] → des-isoproylpropionic-acid-fluvastatin-CoA [cytosol] | several | - | - | - Closed in the default model.
thioesterase/ hydrolase for release of des-isoproylpropionic-acid-fluvastatin in hepatocytes | H2O + 2 SAM + des-isoproylpropionic-acid-fluvastatin-CoA → CoA + 2 H+ + 2 SAH + des-isoproylpropionic-acid-fluvastatin | cytosol | - | - | 9804052, 8104114 Closed in the default model.
exit of des-isoproylpropionic-acid-fluvastatin into hepatic vein | des-isoproylpropionic-acid-fluvastatin [cytosol] → des-isoproylpropionic-acid-fluvastatin [extracellular] | several | - | - | 8104114, 11368292 Closed in the default model.
FVSitr | fluvastatin [cytosol] → fluvastatin [endoplasmic reticulum] | several | - | - | - Closed in the default model.
excretion of gliclazide into bile | ATP [cytosol] + H2O [cytosol] + Gliclazide [cytosol] → ADP [cytosol] + H+ [cytosol] + Pi [cytosol] + Gliclazide [extracellular] | several | - | - | 1794262 Closed in the default model.
uptake of gliclazide into enterocytes | Gliclazide [extracellular] → Gliclazide [cytosol] | several | - | - | 18844675, 1794262 Closed in the default model.
GLZitr | Gliclazide [cytosol] → Gliclazide [endoplasmic reticulum] | several | - | - | - Closed in the default model.
oxidation of gliclazide to methyl-hydroxy-gliclazide in hepatocytes | H+ + NADPH + O2 + Gliclazide → H2O + NADP+ + Methyl-hydroxy-gliclazide | endoplasmic reticulum | 1.14.13.-, 1.14.14.1 | CYP2C18 or CYP2C9 or CYP2C19 | 18204476, 1794262, 17517049, 8825191, 3984386 Closed in the default model.
MHGLZitr | Methyl-hydroxy-gliclazide [endoplasmic reticulum] → Methyl-hydroxy-gliclazide [cytosol] | several | - | - | - Closed in the default model.
excretion of Methyl-hydroxy-gliclazide into bile | ATP [cytosol] + H2O [cytosol] + Methyl-hydroxy-gliclazide [cytosol] → ADP [cytosol] + H+ [cytosol] + Pi [cytosol] + Methyl-hydroxy-gliclazide [extracellular] | several | - | - | 1794262 Closed in the default model.
excretion of Methyl-hydroxy-gliclazide into hepatic vein | Methyl-hydroxy-gliclazide [cytosol] → Methyl-hydroxy-gliclazide [extracellular] | several | - | - | 8825191 Closed in the default model.
oxidation of losartan to active metabolite EXP3174 (M6) in hepatocytes | O2 + Losartan → H+ + H2O + Losartan-E3174/ losartan-M6 | endoplasmic reticulum | 1.14.13.- | CYP2C9 or CYP3A4 | 16029066, 7736913, 1352222, 8529329, 7736926, 11408373 Closed in the default model.
glucuronidation of losartan-M6 to losartan-M4 in hepatocytes | UDP-glucuronate + Losartan-E3174/ losartan-M6 → UDP + Losartan-M4 (glucuronide derivative) | endoplasmic reticulum | - | - | 16029066, 1352222, 18378273 Closed in the default model.
LST4EXPitr | Losartan-E3174/ losartan-M6 [endoplasmic reticulum] → Losartan-E3174/ losartan-M6 [cytosol] | several | - | - | - Closed in the default model.
uptake of Losartan-E3174 into hepatocytes | chloride [cytosol] + Losartan-E3174/ losartan-M6 [extracellular] → chloride [extracellular] + Losartan-E3174/ losartan-M6 [cytosol] | several | - | - | 12024214 Closed in the default model.
efflux of Torasemide-M1 into hepatic vein | chloride [extracellular] + Torasemide-M1 [cytosol] → chloride [cytosol] + Torasemide-M1 [extracellular] | several | - | - | 9474471 Closed in the default model.
uptake of Losartan-N2-glucuronide / Losartan-M7 into hepatocytes | chloride [cytosol] + Losartan-N2-glucuronide / Losartan-M7 [extracellular] → chloride [extracellular] + Losartan-N2-glucuronide / Losartan-M7 [cytosol] | several | - | - | 12024214 Closed in the default model.
efflux of Torasemide-M3 into hepatic vein | chloride [extracellular] + Torasemide-M3 [cytosol] → chloride [cytosol] + Torasemide-M3 [extracellular] | several | - | - | 9474471 Closed in the default model.
uptake of losartan via antiport into enterocytes | chloride [cytosol] + Losartan [extracellular] → chloride [extracellular] + Losartan [cytosol] | several | - | - | 12024214 Closed in the default model.
efflux of Torasemide-M5 into hepatic vein | chloride [extracellular] + Torasemide-M5 [cytosol] → chloride [cytosol] + Torasemide-M5 [extracellular] | several | - | - | 9474471 Closed in the default model.
efflux of Torasemide into hepatic vein | chloride [extracellular] + Torasemide [cytosol] → chloride [cytosol] + Torasemide [extracellular] | several | - | - | 9474471 Closed in the default model.
uptake of torasemide into enterocytes via antiport | HCO3- [cytosol] + Torasemide [extracellular] → HCO3- [extracellular] + Torasemide [cytosol] | several | - | - | - Closed in the default model.
TMDitr | Torasemide [cytosol] → Torasemide [endoplasmic reticulum] | several | - | - | - Closed in the default model.
tolyl methylhydroxylation of torasemide in hepatocytes | H+ + NADPH + O2 + Torasemide → H2O + NADP+ + Torasemide-M1 | endoplasmic reticulum | 1.14.13.- | CYP2C9 | 7891318, 9474471, 15592327, 16969365, 19442083 Closed in the default model.
oxidation of torasemide-M1 to M5 in hepatocytes | O2 + Torasemide-M1 → H+ + H2O + Torasemide-M5 | endoplasmic reticulum | 1.14.13.- | CYP2C9 | 7891318, 9474471, 15592327, 16969365, 19442083 Closed in the default model.
TMDM1itr | Torasemide-M1 [endoplasmic reticulum] → Torasemide-M1 [cytosol] | several | - | - | - Closed in the default model.
hydroxylation of torasemide to torasemide-M3 in hepatocytes | H+ + NADPH + O2 + Torasemide → H2O + NADP+ + Torasemide-M3 | endoplasmic reticulum | - | - | 7891318, 9474471, 15592327, 16969365, 19442083 Closed in the default model.
uptake of torasemide into hepatocytes via OAT1 | AKG [cytosol] + Na+ [extracellular] + Torasemide [extracellular] → AKG [extracellular] + Na+ [cytosol] + Torasemide [cytosol] | several | - | SLC22A6 | 15039295, 16934049, 15592327, 10919840 Closed in the default model.
uptake of torasemide into enterocytes via diffusion | Torasemide [extracellular] → Torasemide [cytosol] | several | - | - | - Closed in the default model.
efflux of losartan by P-gp from the enterocytes into lumen | ATP [cytosol] + H2O [cytosol] + Losartan [cytosol] → ADP [cytosol] + H+ [cytosol] + Pi [cytosol] + Losartan [extracellular] | several | 3.6.3.44 | ABCB1 | 20103563 Closed in the default model.
uptake of losartan via diffusion into enterocytes | Losartan [extracellular] → Losartan [cytosol] | several | - | - | 10725273, 18824524 Closed in the default model.
LSTNitr | Losartan [cytosol] → Losartan [endoplasmic reticulum] | several | - | - | - Closed in the default model.
formation of losartan-N1-glucuronide in hepatocytes | UDP-glucuronate + Losartan → UDP + Losartan-N1-glucuronide | endoplasmic reticulum | 2.4.1.17 | UGT1A10 | 18378273 Closed in the default model.
oxidation of losartan to Losartan-M1 in hepatocytes | H+ + NADPH + O2 + Losartan → H2O + NADP+ + Losartan-M1 | endoplasmic reticulum | 1.14.13.- | CYP2C9 or CYP3A4 | 16029066, 1352222, 18378273 Closed in the default model.
oxidation of losartan to Losartan-M2 in hepatocytes | H+ + NADPH + O2 + Losartan → H2O + NADP+ + Losartan-M2 | endoplasmic reticulum | 1.14.13.- | CYP2C9 or CYP3A4 | 16029066, 1352222, 18378273 Closed in the default model.
oxidation of losartan to Losartan-M5 in hepatocytes | H+ + NADPH + O2 + Losartan → H2O + NADP+ + Losartan-M5 | endoplasmic reticulum | 1.14.13.- | CYP2C9 or CYP3A4 | 16029066, 1352222, 18378273 Closed in the default model.
glucuronidation of losartan to losartan-M7/Losartan-N2-glucuronide in hepatocytes | UDP-glucuronate + Losartan → UDP + Losartan-N2-glucuronide / Losartan-M7 | endoplasmic reticulum | 2.4.1.17 | UGT2B7 or UGT2B17 or UGT1A9 or UGT1A1 or UGT1A8 or UGT1A10 or UGT1A3 or UGT1A7 or UGT1A4 | 16029066, 1352222, 18378273 Closed in the default model.
LSTNM7itr | Losartan-N2-glucuronide / Losartan-M7 [endoplasmic reticulum] → Losartan-N2-glucuronide / Losartan-M7 [cytosol] | several | - | - | - Closed in the default model.
reconversion of open acid form to lactone form of lovastatin | ATP + lovastatin-hydroxyacid form → AMP + PPi + lovastatin lactone form | cytosol | - | - | 11560866, 7905377, 11950779 Closed in the default model.
conversion of pro-durg lovastatin to active hydroxyacid form in hepatocytes | H2O + lovastatin lactone form → H+ + lovastatin-hydroxyacid form | cytosol | 3.1.1.2 | PON3 | 9929499, 15772423, 1929403 Closed in the default model.
efflux of lovastatin acid by P-gp from the enterocytes into lumen | ATP [cytosol] + H2O [cytosol] + lovastatin-hydroxyacid form [cytosol] → ADP [cytosol] + H+ [cytosol] + Pi [cytosol] + lovastatin-hydroxyacid form [extracellular] | several | 3.6.3.44 | ABCB1 | 20103563 Closed in the default model.
LVSTACIDitr | lovastatin-hydroxyacid form [cytosol] → lovastatin-hydroxyacid form [endoplasmic reticulum] | several | - | - | - Closed in the default model.
hydroxylation of lovastatin-hydroxyacid form to 6-beta-hydroxy-lovastatin-acid form | H+ + NADPH + O2 + lovastatin-hydroxyacid form → H2O + NADP+ + 6'-beta-hydroxy-lovastatin-acid form | endoplasmic reticulum | 1.14.13.-, 1.14.14.1 | CYP3A5 or CYP2C8 or CYP3A4 | 15998357 Closed in the default model.
6HLVSTACIDitr | 6'-beta-hydroxy-lovastatin-acid form [endoplasmic reticulum] → 6'-beta-hydroxy-lovastatin-acid form [cytosol] | several | - | - | - Closed in the default model.
hydroxylation of lovastatin-hydroxyacid form to 6-beta-hydroxy-lovastatin-acid form | H+ + NADPH + O2 + lovastatin-hydroxyacid form → 2 H2O + NADP+ + 6'-exomethylene-lovastatin-acid form | endoplasmic reticulum | 1.14.13.-, 1.14.14.1 | CYP3A5 or CYP2C8 or CYP3A4 | 15998357 Closed in the default model.
6MELVACIDitr | 6'-exomethylene-lovastatin-acid form [endoplasmic reticulum] → 6'-exomethylene-lovastatin-acid form [cytosol] | several | - | - | - Closed in the default model.
efflux of lovastatin lactone by P-gp from the enterocytes into lumen | ATP [cytosol] + H2O [cytosol] + lovastatin lactone form [cytosol] → ADP [cytosol] + H+ [cytosol] + Pi [cytosol] + lovastatin lactone form [extracellular] | several | 3.6.3.44 | ABCB1 | 20103563 Closed in the default model.
uptake of lovastatin by enterocytes | lovastatin lactone form [extracellular] → lovastatin lactone form [cytosol] | several | - | - | 16714062 Closed in the default model.
LVSTitr | lovastatin lactone form [cytosol] → lovastatin lactone form [endoplasmic reticulum] | several | - | - | - Closed in the default model.
oxidation of lovastatin to 3-hydroxy-lovastatin in hepatocytes | H+ + NADPH + O2 + lovastatin lactone form → H2O + NADP+ + 3''-hydroxy-lovastatin lactone form | endoplasmic reticulum | 1.14.13.-, 1.14.14.1 | CYP3A5 or CYP2C8 or CYP3A4 | 1929403, 15998357, 11029845 Closed in the default model.
3HLVSTitr | 3''-hydroxy-lovastatin lactone form [endoplasmic reticulum] → 3''-hydroxy-lovastatin lactone form [cytosol] | several | - | - | - Closed in the default model.
oxidation of lovastatin to 6-beta-hydroxy-lovastatin in hepatocytes | H+ + NADPH + O2 + lovastatin lactone form → H2O + NADP+ + 6'-beta-hydroxy-lovastatin lactone form | endoplasmic reticulum | 1.14.13.-, 1.14.14.1 | CYP3A5 or CYP2C8 or CYP3A4 | 1929403, 15998357, 11029845 Closed in the default model.
6HLVSTitr | 6'-beta-hydroxy-lovastatin lactone form [endoplasmic reticulum] → 6'-beta-hydroxy-lovastatin lactone form [cytosol] | several | - | - | - Closed in the default model.
oxidation of lovastatin to 6-exomethylene-lovastatin in hepatocytes | H+ + NADPH + O2 + lovastatin lactone form → 2 H2O + NADP+ + 6'-exomethylene-lovastatin lactone form | endoplasmic reticulum | 1.14.13.-, 1.14.14.1 | CYP3A5 or CYP2C8 or CYP3A4 | 1929403, 15998357, 11029845 Closed in the default model.
6MELVSTitr | 6'-exomethylene-lovastatin lactone form [endoplasmic reticulum] → 6'-exomethylene-lovastatin lactone form [cytosol] | several | - | - | - Closed in the default model.
efflux of midazolam-glucuronide into hepatic vein | Midazolam-glucuronide [cytosol] → Midazolam-glucuronide [extracellular] | several | - | - | 18256203, 7199324 Closed in the default model.
uptake of midazolam by enterocytes | Midazolam [extracellular] → Midazolam [cytosol] | several | - | - | 17498391 Closed in the default model.
efflux of midazolam by P-gp from the enterocytes into lumen | ATP [cytosol] + H2O [cytosol] + Midazolam [cytosol] → ADP [cytosol] + H+ [cytosol] + Pi [cytosol] + Midazolam [extracellular] | several | 3.6.3.44 | ABCB1 | 12751631 Closed in the default model.
MDZitr | Midazolam [cytosol] → Midazolam [endoplasmic reticulum] | several | - | - | - Closed in the default model.
MDZGLChr | UDP-glucuronate + Midazolam → UDP + Midazolam-glucuronide | endoplasmic reticulum | - | - | - Closed in the default model.
MDZGLCitr | Midazolam-glucuronide [endoplasmic reticulum] → Midazolam-glucuronide [cytosol] | several | - | - | - Closed in the default model.
efflux of pitavastatin by BCRP from the enterocytes into lumen | ATP [cytosol] + H2O [cytosol] + pitavastatin [cytosol] → ADP [cytosol] + H+ [cytosol] + Pi [cytosol] + pitavastatin [extracellular] | several | - | ABCG2 | - Closed in the default model.
uptake of pitavastatin by enterocytes | HCO3- [cytosol] + pitavastatin [extracellular] → HCO3- [extracellular] + pitavastatin [cytosol] | several | - | SLCO1A2 or SLCO2B1 | - Closed in the default model.
efflux of pitavastatin from enterocytes into portal blood | pitavastatin [cytosol] → pitavastatin [extracellular] | several | - | - | 17721009, 17657716, 17086094 Closed in the default model.
PTVSTitr | pitavastatin [cytosol] → pitavastatin [endoplasmic reticulum] | several | - | - | - Closed in the default model.
glucuronidation of pitavastatin in hepatocytes | 2 UDP-glucuronate + pitavastatin → 2 UDP + pitavastatin-glucuronide | endoplasmic reticulum | 2.4.1.17 | UGT1A6 or UGT2B7 or UGT1A1 or UGT1A3 or UGT1A4 | 12519692, 15801541, 11950779 Closed in the default model.
spontaneous conversion of glucuronide to lactone form of pitavastatin in hepatocytes | pitavastatin-glucuronide → 2 glucuronate + pitavastatin-lactone | endoplasmic reticulum | - | - | 12519692, 15801541, 11950779 Closed in the default model.
hydrolysis of latone to free acid form of pitavastatin in hepatocytes | 2 H2O + pitavastatin-lactone → 2 H+ + pitavastatin | endoplasmic reticulum | 3.1.1.2 | PON3 | 12519692, 15801541, 11950779 Closed in the default model.
oxidation of pitavastatin to pitavastatin-M13 in hepatocytes | H+ + NADPH + 2 O2 + pitavastatin → H2O2 + NADP+ + pitavastatin-M13 | endoplasmic reticulum | 1.14.13.-, 1.14.14.1 | CYP2C9 or CYP2C8 | 12519692, 10077432 Closed in the default model.
PTVSTM13itr | pitavastatin-M13 [endoplasmic reticulum] → pitavastatin-M13 [cytosol] | several | - | - | - Closed in the default model.
PTVSTM13te | pitavastatin-M13 [cytosol] → pitavastatin-M13 [extracellular] | several | - | - | - Closed in the default model.
oxidation of pitavastatin to pitavastatin-M3 in hepatocytes | O2 + pitavastatin → 2 H2O + pitavastatin-M3 | endoplasmic reticulum | 1.14.13.- | CYP3A4 | 12519692, 10077432 Closed in the default model.
PTVSTLACitr | pitavastatin-lactone [endoplasmic reticulum] → pitavastatin-lactone [cytosol] | several | - | - | - Closed in the default model.
exit of pravastatin-lactone into hepatic vein | pitavastatin-lactone [cytosol] → pitavastatin-lactone [extracellular] | several | - | - | 12519692, 22356292 Closed in the default model.
pravastatin efflux into lumen for excretion into feces | ATP [cytosol] + H2O [cytosol] + pravastatin [cytosol] → ADP [cytosol] + H+ [cytosol] + Pi [cytosol] + pravastatin [extracellular] | several | - | ABCC2 or ABCG2 | 17177112 Closed in the default model.
uptake of pravastatin by enterocytes via proton coupled mechanism | H+ [extracellular] + pravastatin [extracellular] → H+ [cytosol] + pravastatin [cytosol] | several | - | - | 11192473, 1680649, 11192473 Closed in the default model.
pravastatin exit into portal blood | pravastatin [cytosol] → pravastatin [extracellular] | several | - | - | 11192473 Closed in the default model.
uptake of pravastatin by enterocytes | HCO3- [cytosol] + pravastatin [extracellular] → HCO3- [extracellular] + pravastatin [cytosol] | several | - | SLCO2B1 | 12724351 Closed in the default model.
PVSitr | pravastatin [cytosol] → pravastatin [endoplasmic reticulum] | several | - | - | - Closed in the default model.
glucuronidation of pravastatin in hepatocytes | UDP-glucuronate + pravastatin → H+ + UDP + pravastatin glucuronide | endoplasmic reticulum | - | - | 1680649, 11950779 Closed in the default model.
PVSGLUCitr | pravastatin glucuronide [endoplasmic reticulum] → pravastatin glucuronide [cytosol] | several | - | - | - Closed in the default model.
efflux of pravastatin glucuronide into bile | ATP [cytosol] + H2O [cytosol] + pravastatin glucuronide [cytosol] → ADP [cytosol] + H+ [cytosol] + Pi [cytosol] + pravastatin glucuronide [extracellular] | several | - | ABCC2 or ABCB11 or ABCG2 | 16714062, 17177112 Closed in the default model.
exit of pravastatin glucuronide into hepatic vein | pravastatin glucuronide [cytosol] → pravastatin glucuronide [extracellular] | several | - | - | 1680649, 11192473, 9804052, 16714062, 18563955 Closed in the default model.
formation of triol metabolite of pravastatin in hepatocytes | 2 H+ + 2 NADPH + 2 O2 + pravastatin → H2O2 + 2 NADP+ + triol metabolite of pravastatin | endoplasmic reticulum | 1.14.13.- | CYP3A4 | 9929499, 1680649, 9804052, 11192474 Closed in the default model.
TRIPVSitr | triol metabolite of pravastatin [endoplasmic reticulum] → triol metabolite of pravastatin [cytosol] | several | - | - | - Closed in the default model.
efflux of triol metabolite of pravastatin into bile | ATP [cytosol] + H2O [cytosol] + triol metabolite of pravastatin [cytosol] → ADP [cytosol] + H+ [cytosol] + Pi [cytosol] + triol metabolite of pravastatin [extracellular] | several | - | ABCC2 or ABCB11 or ABCG2 | 16714062, 17177112 Closed in the default model.
exit of triol metabolite of pravastatin into hepatic vein | triol metabolite of pravastatin [cytosol] → triol metabolite of pravastatin [extracellular] | several | - | - | 1680649, 11192473, 9804052, 16714062, 18563955 Closed in the default model.
efflux of simvastatin dihydroxy acid form into bile | ATP [cytosol] + H2O [cytosol] + simvastatin dihydroxy acid form [cytosol] → ADP [cytosol] + H+ [cytosol] + Pi [cytosol] + simvastatin dihydroxy acid form [extracellular] | several | - | ABCB1 | - Closed in the default model.
beta-glucuronidation of simvastatin-acyl-glucuronide to simvastatin dihydroxy acid form | H2O + simvastatin-acyl-glucuronide → glucuronate + H+ + simvastatin dihydroxy acid form | endoplasmic reticulum | 3.2.1.31 | GUSB | 11950779
glucuronidation of the open acid form of simvastatin | UDP-glucuronate + simvastatin dihydroxy acid form → UDP + simvastatin-acyl-glucuronide | endoplasmic reticulum | 2.4.1.17 | UGT1A1 or UGT1A3 | 11950779
spontaneous conversion of glucuronide to lactone form of simvastatin | simvastatin-acyl-glucuronide → glucuronate + simvastatin lactone form | endoplasmic reticulum | - | - | 11950779 Closed in the default model.
efflux of simvastatin dihydroxy acid form into hepatic vein | simvastatin dihydroxy acid form [cytosol] → simvastatin dihydroxy acid form [extracellular] | several | - | - | 1971563 Closed in the default model.
efflux of simvastatin by P-gp from the enterocytes into lumen | ATP [cytosol] + H2O [cytosol] + simvastatin lactone form [cytosol] → ADP [cytosol] + H+ [cytosol] + Pi [cytosol] + simvastatin lactone form [extracellular] | several | 3.6.3.44 | ABCB1 | 15616150 Closed in the default model.
uptake of simvastatin by enterocytes | simvastatin lactone form [extracellular] → simvastatin lactone form [cytosol] | several | - | - | 16714062 Closed in the default model.
conversion of simvastatin pro-drug to active form | H2O + simvastatin lactone form → H+ + simvastatin dihydroxy acid form | cytosol | 3.1.1.2 | PON3 | 1976071, 9321523, 1971563, 11950779 Closed in the default model.
conversion of open acid form to lactone form of simvastatin | ATP + simvastatin dihydroxy acid form → AMP + PPi + simvastatin lactone form | cytosol | - | - | 11950779 Closed in the default model.
SMVitr | simvastatin lactone form [cytosol] → simvastatin lactone form [endoplasmic reticulum] | several | - | - | - Closed in the default model.
SMVACIDitr | simvastatin dihydroxy acid form [cytosol] → simvastatin dihydroxy acid form [endoplasmic reticulum] | several | - | - | - Closed in the default model.
uptake of simvastatin by hepatocytes | HCO3- [cytosol] + simvastatin lactone form [extracellular] → HCO3- [extracellular] + simvastatin lactone form [cytosol] | several | - | SLCO1B1 | 21245207, 19785645, 21942630 Closed in the default model.
uptake of tacrolimus by enterocytes | Tacrolimus [extracellular] → Tacrolimus [cytosol] | several | - | - | 12676880 Closed in the default model.
efflux of tacrolimus into intestinal lumen by P-gp | ATP [cytosol] + H2O [cytosol] + Tacrolimus [cytosol] → ADP [cytosol] + H+ [cytosol] + Pi [cytosol] + Tacrolimus [extracellular] | several | - | ABCB1 | - Closed in the default model.
TACRitr | Tacrolimus [cytosol] → Tacrolimus [endoplasmic reticulum] | several | - | - | - Closed in the default model.

Subsystem: Drug metabolism